Biotin metabolism in Parabacteroides distasonis ATCC 8503
Subsystem of Parabacteroides distasonis ATCC 8503 (maitevs/proyecto_redes), a genome-scale metabolic model of Parabacteroides distasonis ATCC 8503. It holds 11 reactions and 4 genes.
The model file names no subsystems; reactions are grouped by the subsystem or pathway that their identifiers have in BiGG, VMH, KEGG or MetaCyc, so a group may be only a fragment of its pathway.

1. Biotin-[acetyl-CoA-carboxylase] ligase, irreversible
   Biotinyl-5-AMP + Diphosphate → ATP-energy + Biotin + H+  (cytosol)
   Genes: 435591.18.peg.2600

2. Biotin-carboxyl-carrier-protein carbon-dioxide ligase ADP-forming, irreversible
   Holocarboxylase (biotin covalent bound to Lys residue of apoC) + ATP-energy + Bicarbonate → ADP + Carboxybiotin-carboxyl-carrier protein + H+ + phosphate  (cytosol)
   Genes: 435591.18.peg.75 and 435591.18.peg.74 and 435591.18.peg.2600

3. Malonyl-CoA condensation catalyzed by FabH
   H+ + Malonyl-[acyl-carrier protein] + Malonyl-CoA methyl ester → 3-ketoglutaryl-ACP methyl ester + CO2 + CoA  (cytosol)

4. 3-ketoacyl-ACP-reductase (FabG)
   3-ketoglutaryl-ACP methyl ester + H+ + NADPH → 3-hydroxyglutaryl-ACP methyl ester + NADP+  (cytosol)

5. 3-hydroxyacyl-ACP-dehydratase (FabZ)
   3-hydroxyglutaryl-ACP methyl ester → Enoylglutaryl-ACP methyl ester + H2O  (cytosol)

6. Enoyl-ACP-reductase (FabI)
   Enoylglutaryl-ACP methyl ester + H+ + NADPH → Glutaryl-ACP methyl ester + NADP+  (cytosol)

7. Glutaryl-ACP condensation catalyzed by FabB or FabF
   Glutaryl-ACP methyl ester + H+ + Malonyl-[acyl-carrier protein] → 3-ketopimeloyl-ACP methyl ester + Acyl carrier protein + CO2  (cytosol)

8. 3-ketoacyl-ACP-reductase (FabG)
   3-ketopimeloyl-ACP methyl ester + H+ + NADPH → 3-hydroxypimeloyl-ACP methyl ester + NADP+  (cytosol)

9. 3-hydroxyacyl-ACP-dehydratase (FabZ)
   3-hydroxypimeloyl-ACP methyl ester → Enoylpimeloyl-ACP methyl ester + H2O  (cytosol)

10. Enoyl-ACP-reductase (FabI)
   Enoylpimeloyl-ACP methyl ester + H+ + NADPH → NADP+ + Pimeloyl-ACP methyl ester  (cytosol)

11. Cleavage of ester from pimeloyl-ACP methyl ester (BioH)
   H2O + Pimeloyl-ACP methyl ester → H+ + Methanol + Pimeloyl-ACP  (cytosol)
   Genes: 435591.13.1900_7.peg